Reactions with no subsystem in an organism or community that the file does not name
Subsystem of Methylacidiphylum fumariolicum Pic - GEMv1.0.2 (asaldivar93/teaching_m_models), a genome-scale metabolic model of an organism or community that the file does not name. It holds 41 reactions and 36 genes.

1. Ribonucleoside triphosphate reductase ITP, EC 1.17.4.2
   ITP + a reduced thioredoxin => dITP + an oxidized thioredoxin + H2O  (cytosol)
   Genes: KZZ20_RS03465
   KEGG R04315; MetaNetX MNXR108805

2. Carboxylic acid dissociation
   carbonic acid <=> hydrogencarbonate + H+  (cytosol)

3. Thiamine-phosphate diphoshorylase, EC 2.5.1.3
   4-amino-2-methyl-5-(diphosphooxymethyl)pyrimidine + 2-[(2R,5Z)-2-carboxy-4-methylthiazol-5(2H)-ylidene]ethyl phosphate + 2 H+ <=> CO2 + diphosphate + thiamine phosphate  (cytosol)
   Genes: KZZ20_RS06065 or KZZ20_RS08655 or thiE [KZZ20_RS01505]
   Rhea 47845; KEGG R11312; MetaNetX MNXR114610

4. Ribonucleoside triphosphate reductase UTP, EC 1.1.98.6
   formate + H+ + UTP => CO2 + dUTP + H2O  (cytosol)
   Genes: KZZ20_RS03465
   Rhea 51629; KEGG R11635; MetaNetX MNXR123408

5. Ribonucleoside triphosphate reductase GTP, EC 1.1.98.6
   formate + GTP + H+ => CO2 + dGTP + H2O  (cytosol)
   Genes: KZZ20_RS03465
   Rhea 51625; KEGG R11633; MetaNetX MNXR123414

6. BIOMASS_Mfumariolicum_Pic
   0.138969 L-arginine [cytosol] + 0.458322 L-glutamate [cytosol] + 0.330397 glycine [cytosol] + 0.0846699 L-histidine [cytosol] + 0.17026 L-isoleucine [cytosol] + 0.324875 L-alanine [cytosol] + 0.0156455 L-aspartate [cytosol] + 0.285301 L-leucine [cytosol] + 0.297265 L-lysine [cytosol] + 0.0837496 L-methionine [cytosol] + 0.194189 L-phenylalanine [cytosol] + 0.326715 L-proline [cytosol] + 0.222719 L-serine [cytosol] + 0.201551 L-threonine [cytosol] + 0.11412 L-tyrosine [cytosol] + 0.22732 L-valine [cytosol] + 0.0303707 L-cysteine [cytosol] + 0.109519 L-asparagine [cytosol] + 0.138049 L-glutamine [cytosol] + 0.0662634 L-tryptophan [cytosol] + 0.00920325 Copper [cytosol] + 0.0644228 Mg2+ [cytosol] + 0.00542992 Fe2+ [cytosol] + 0.000920325 Cobalt [cytosol] + 0.00920325 Calcium [cytosol] + 0.19695 Chloride [cytosol] + 0.161977 K+ [cytosol] + 0.0358927 Na+ [cytosol] + 0.000920325 Zn2+ [cytosol] + 0.00290639 molybdate [cytosol] + 0.00120356 Manganese [cytosol] + 0.00184065 GDP-alpha-D-mannose [cytosol] + 0.0239285 sucrose [cytosol] + 0.107678 Glycogen [cytosol] + 0.0487772 a nascent peptidoglycan with (L-alanyl-gamma-D-glutamyl-meso-2,6-diaminopimeloyl-D-alanyl-D-alanine) pentapeptide [cytosol] + 0.00184065 alpha-Kdo-(2->4)-alpha-Kdo-(2->6)-lipid IVA (E. coli) [cytosol] + 0.000202472 CoA [cytosol] + 0.000202472 FAD [cytosol] + 0.000202472 FMN [cytosol] + 9.20325e-05 myo-inositol [cytosol] + 0.000205233 pyridoxal 5'-phosphate [cytosol] + 9.20325e-05 riboflavin [cytosol] + 0.000202472 S-adenosyl-L-methionine [cytosol] + 0.000205233 siroheme [cytosol] + 9.20325e-05 thiamine diphosphate [cytosol] + 0.000202472 ubiquinol(8) [periplasm] + 9.20325e-05 biotin [cytosol] + 9.20325e-05 menaquinol-8 [periplasm] + 0.000205233 5,10-methylenetetrahydrofolate mono-L-glutamate [cytosol] + 0.000205233 a tetrahydrofolate [cytosol] + 0.000202472 10-formyl-THF mono-L-glutamate [cytosol] + 0.000202472 protoheme [cytosol] + 0.000920325 NADPH [cytosol] + 0.834562 NAD+ [cytosol] + 0.00193268 dATP [cytosol] + 0.00184065 dCTP [cytosol] + 0.00184065 dGTP [cytosol] + 0.00193268 dTTP [cytosol] + 0.0422429 tetradecanoate [cytosol] + 0.124704 palmitate [cytosol] + 0.140442 stearate [cytosol] + 0.00552195 2-phospho-D-glycerate [cytosol] + 9.20325e-05 acetyl-CoA [cytosol] + 0.000920325 citrate [cytosol] + 0.000138049 D-gluconate 6-phosphate [cytosol] + 0.00184065 D-glucopyranose 6-phosphate [cytosol] + 0.000920325 beta-D-fructose 1,6-bisphosphate [cytosol] + 0.00276098 beta-D-fructofuranose 6-phosphate [cytosol] + 0.000920325 fumarate [cytosol] + 0.00276098 D-glyceraldehyde 3-phosphate [cytosol] + 0.0036813 (S)-malate [cytosol] + 0.00460163 phosphoenolpyruvate [cytosol] + 0.0266894 diphosphate [cytosol] + 0.0138049 pyruvate [cytosol] + 0.000920325 D-ribulose 5-phosphate [cytosol] + 0.00184065 succinate [cytosol] + 0.0246647 phosphatidylglycerol (dioctadecanoyl, n-C18:0) [cytosol] + 0.0219037 phosphatidylglycerol (dihexadecanoyl, n-C16:0) [cytosol] + 0.00745463 phosphatidylglycerol (ditetradecanoyl, n-C14:0) [cytosol] + 0.000837496 phosphatidylserine (dioctadecanoyl, n-C18:0) [cytosol] + 0.000743623 1,2-dipalmitoyl-phosphatidylserine [cytosol] + 0.000252169 phosphatidylserine (1,2-dimyristoyl) [cytosol] + 0.0359847 1,2-dioctadecanoyl-phosphatidyl-ethanolamine [cytosol] + 0.0319353 1,2-dipalmitoyl-phosphatidyl-ethanolamine [cytosol] + 0.0108598 1,2-dimyristoyl-phosphatidyl-ethanolamine [cytosol] + 0.0248488 cardiolipin C18:0 [cytosol] + 0.0219958 cardiolipin (tetrahexadecanoyl, n-C16:0) [cytosol] + 0.00745463 cardiolipin (tetratetradecanoyl, n-C14:0) [cytosol] + 10.906 ATP [cytosol] + 0.0432553 CTP [cytosol] + 0.0432553 GTP [cytosol] + 0.0460163 UTP [cytosol] + 0.0377333 tetrahymanol [cytosol] + 0.0073626 aminobacteriohopanetriol [cytosol] + 0.036813 squalene [cytosol] + 10.86 H2O [cytosol] => 10.6759 phosphate [cytosol] + 0.834562 NADH [cytosol] + 0.000920325 NADP+ [cytosol] + 10.0264 H+ [cytosol] + Biomass: total [cytosol] + 10.86 ADP [cytosol]

7. Ribonucleoside triphosphate reductase CTP, EC 1.1.98.6
   CTP + formate + H+ => CO2 + dCTP + H2O  (cytosol)
   Genes: KZZ20_RS03465
   Rhea 51621; KEGG R11636; MetaNetX MNXR123403

8. Ribonucleoside triphosphate reductase ITP, EC 1.1.98.6
   formate + ITP + H+ => CO2 + dITP + H2O  (cytosol)
   Genes: KZZ20_RS03465
   Rhea 51477.0; MetaNetX MNXR116254

9. Asparaginyl-tRNA hydrolase, EC 3.1.1.29
   an L-asparaginyl-[tRNAAsn] + H2O => tRNAAsn + L-asparagine + H+  (cytosol)
   Genes: pth [KZZ20_RS09085] and KZZ20_RS01330
   MetaNetX MNXR117572

10. ribosyl hopane synthase
   adenosyl hopane + H2O <=> adenine + ribosyl hopane  (cytosol)
   KEGG R11113; MetaNetX MNXR151004

11. Formyl hopane systhesis
   ribosyl hopane <=> formyl hopane  (cytosol)
   MetaNetX MNXR118151

12. Aminobacteriohopanetriol synthase
   formyl hopane + L-glutamate <=> aminobacteriohopanetriol + 2-oxoglutarate  (cytosol)
   MetaNetX MNXR118154

13. Arabinosa-5-phosphate ciclase (spontaneous)
   aldehydo-D-arabinose 5-phosphate <=> D-arabinofuranose 5-phosphate  (cytosol)
   MetaNetX MNXR120392

14. Methane monooxygenase (ubiquinone), EC 1.14.18.3
   methane + dioxygen + menaquinol-8 => H2O + methanol + menaquinone-9  (periplasm)
   Genes: (KZZ20_RS01930 and KZZ20_RS01935 and KZZ20_RS01940) or (KZZ20_RS10800 and KZZ20_RS10805 and KZZ20_RS10810)
   Rhea 30356.0; MetaNetX MNXR117420

15. Ketol-acid reductoisomerase, EC 1.1.1.86
   NADH + H+ + (S)-2-aceto-2-hydroxybutanoate => NAD+ + (R)-2,3-dihydroxy-3-methylpentanoate  (cytosol)
   Genes: ilvC [KZZ20_RS07610]
   Rhea 13493.0; MetaNetX MNXR100902

16. Squalene synthase (nad)
   presqualene diphosphate + NADH + H+ => NAD+ + diphosphate + squalene  (cytosol)
   Genes: hpnC [KZZ20_RS06420]

17. imidazole-glycerol-phosphate synthase
   ammonium + phosphoribulosylformimino-AICAR-phosphate => 5-amino-1-(5-phospho-D-ribosyl)imidazole-4-carboxamide + D-erythro-1-(imidazol-4-yl)-glycerol 3-phosphate + H+ + H2O  (cytosol)
   Genes: hisF [KZZ20_RS00185] or hisH [KZZ20_RS03780]
   Rhea 45185; MetaNetX MNXR151289

18. Cardiolipin synthase 14:0 (CMP-forming), EC 2.7.8.41
   CDP-1,2-dimyristoylglycerol + phosphatidylglycerol (ditetradecanoyl, n-C14:0) <=> CMP + cardiolipin (tetratetradecanoyl, n-C14:0) + H+  (cytosol)
   Genes: KZZ20_RS00660

19. Cardiolipin synthase 18:0 (CMP-forming), EC 2.7.8.41
   CDP-1,2-dioctadecanoylglycerol + phosphatidylglycerol (dioctadecanoyl, n-C18:0) => CMP + H+ + cardiolipin C18:0  (cytosol)
   Genes: KZZ20_RS00660

20. Cardiolipin synthase 16:0 (CMP-forming), EC 2.7.8.41
   CDP-1,2-dipalmitoylglycerol + phosphatidylglycerol (dihexadecanoyl, n-C16:0) => CMP + cardiolipin (tetrahexadecanoyl, n-C16:0) + H+  (cytosol)
   Genes: KZZ20_RS00660

21. Cob(1)alamin methyltransferase
   S-adenosyl-L-methionine + cobalamin => methylcob(III)alamin + S-adenosyl-L-homocysteine  (cytosol)
   MetaNetX MNXR120741

22. 2-methyldiplopterol synthase, EC 2.1.1.-
   methylcob(III)alamin + hopan-22-ol + S-adenosyl-L-methionine <=> 5'-deoxyadenosine + 2-methyldiplopterol + cob(III)alamin + L-methionine  (cytosol)
   MetaNetX MNXR118156

23. 2-methyltetrahymanol synthase, EC 2.1.1.-
   tetrahymanol + methylcob(III)alamin + S-adenosyl-L-methionine <=> 5'-deoxyadenosine + 2-methyltetrahymanol + cob(III)alamin + L-methionine  (cytosol)
   MetaNetX MNXR118155

24. 2-methylbacteriohopanetetrol synthase, EC 2.1.1.-
   bacteriohopanetetrol + methylcob(III)alamin + S-adenosyl-L-methionine <=> 5'-deoxyadenosine + 2-methylbacteriohopanetetrol + cob(III)alamin + L-methionine  (cytosol)
   MetaNetX MNXR118153

25. 5-deoxyadenosine phosphorylase, EC 2.4.2.28
   5'-deoxyadenosine + phosphate => adenine + 5-deoxy-alpha-D-ribose 1-phosphate  (cytosol)
   Genes: KZZ20_RS06225
   Rhea 24872; MetaNetX MNXR118608

26. 5-deoxyribose 1-phosphate isomerase, EC 5.3.1.23
   5-deoxy-alpha-D-ribose 1-phosphate => 5-deoxy-D-ribulose 1-phosphate  (cytosol)
   MetaNetX MNXR171635

27. 5-deoxy-D-ribulose 1-phosphate aldolase, EC 4.1.2.62
   5-deoxy-D-ribulose 1-phosphate <=> acetaldehyde + glycerone phosphate  (cytosol)
   Genes: deoC [KZZ20_RS06095]
   MetaNetX MNXR171636

28. Isopropanol dehydrogenase (periplasm)
   2 an oxidized c-type cytochrome + propan-2-ol => Acetone + 2 a reduced c-type cytochrome + 2 H+  (periplasm)
   Genes: (KZZ20_RS10350 and KZZ20_RS10345) or (KZZ20_RS02200 and KZZ20_RS02195 and KZZ20_RS02190)

29. Acetone monooxygenase (ubiquinone), EC 1.14.14.1
   Acetone + dioxygen + menaquinol-8 => hydroxyacetone + H2O + menaquinone-9  (periplasm)
   Genes: KZZ20_RS10325 and KZZ20_RS10330 and KZZ20_RS10335
   MetaNetX MNXR122406

30. Acetol dehydrogenase (periplasm)
   2 an oxidized c-type cytochrome + hydroxyacetone => methylglyoxal + 2 a reduced c-type cytochrome + 2 H+  (periplasm)
   Genes: KZZ20_RS10350 and KZZ20_RS10345

31. SUF [2Fe-2S] Synthesis
   ATP + NADH + 2 Fe2+ + H2O + SufBCD scaffold complex + 2 SufSE with bound sulfur => ADP + NAD+ + 6 H+ + phosphate + SufBCD with bound [2Fe-2S] cluster + 2 SufSE sulfur acceptor complex  (cytosol)
   MetaNetX MNXR104150

32. Carbamoyl phosphate degradation (spontaneous)
   carbamoyl phosphate => cyanate + H+ + phosphate  (cytosol)
   MetaNetX MNXR140691

33. Ammonia monoxygenase (ubiquinol), EC 1.14.99.39
   ammonium + dioxygen + menaquinol-8 => H2O + hydroxylamine + menaquinone-9  (periplasm)
   Rhea 27342.0; MetaNetX MNXR115701

34. Hydroxylamine oxidoreductase (NO forming), EC 1.7.2.9
   hydroxylamine + 3 cytochrome c554 => Nitric oxide + 3 cytochrome c554 + 4 H+  (periplasm)
   Genes: KZZ20_RS05510 and KZZ20_RS05515
   Rhea 45037.0; MetaNetX MNXR140335

35. Pterin-4alpha-carbinolamine dehydratase, EC 4.2.1.96
   4a-hydroxy-N10-formyltetrahydrofolate => H2O + an N10-formyl-7,8-dihydrofolate  (cytosol)
   Genes: KZZ20_RS02185
   MetaNetX MNXR118398

36. 7,8-dihydrofoalte NAD oxidoreductase, EC 1.5.1.34
   NADH + H+ + an N10-formyl-7,8-dihydrofolate <=> 10-formyl-THF mono-L-glutamate + NAD+  (cytosol)
   MetaNetX MNXR118399

37. Phenylalanine hydroxylase (THF), EC 1.14.16.1
   10-formyl-THF mono-L-glutamate + dioxygen + L-phenylalanine => 4a-hydroxy-N10-formyltetrahydrofolate + L-tyrosine  (cytosol)
   MetaNetX MNXR118397

38. pyruvic oxime dioxygenase
   pyruvic oxime + dioxygen => nitrite + H+ + pyruvate  (cytosol)
   MetaNetX MNXR121672 Closed in the default model.

39. Pyruvic oxide synthesis (spontaneous)
   hydroxylamine + pyruvate => pyruvic oxime + H2O  (cytosol)
   MetaNetX MNXR121671

40. Carboxy-adenylated ThiS-sulfur-carrier sulfutransferase, EC 2.8.1.-
   a carboxy-adenylated-[ThiS sulfur-carrier protein] + 2 a reduced ferredoxin [iron-sulfur] cluster + a [ThiI sulfur-carrier protein]-S-sulfanyl-L-cysteine => AMP + 2 an oxidized ferredoxin [iron-sulfur] cluster + a [ThiI sulfur-carrier protein]-L-cysteine + a thiocarboxylated-[ThiS sulfur-carrier protein]  (cytosol)
   Genes: KZZ20_RS03390
   MetaNetX MNXR122992

41. Cysteine desulfurase, EC 2.8.1.7
   L-cysteine + a [ThiI sulfur-carrier protein]-L-cysteine => L-alanine + a [ThiI sulfur-carrier protein]-S-sulfanyl-L-cysteine  (cytosol)
   Genes: nifS [KZZ20_RS02295] or KZZ20_RS08270 or KZZ20_RS05905 or KZZ20_RS05340 or KZZ20_RS01210
   MetaNetX MNXR122991